CP045349 (sDiegoMart/coralme): Vitamins and Cofactor Biosynthesis
Organism: an organism or community that the file does not name
3 reactions and 4 genes.
The model file names no subsystems; reactions are grouped by the subsystem or pathway that their identifiers have in BiGG, VMH, KEGG or MetaCyc, so a group may be only a fragment of its pathway.

1. Phosphopantothenate-cysteine ligase (PPNCL), EC 6.3.2.5, 4.1.1.36
   L-Cysteine + CTP + D-4'-Phosphopantothenate => Phosphate + H+ + N-((R)-4-Phosphopantothenoyl)-L-cysteine + CDP  (cytosol)
   Genes: G_PA14_70240

2. Cob(II)yrinic acid a,c-diamide reductase (CYRDAR), EC 1.13.11.79
   NADH + 2 Cob(II)yrinate a,c diamide => H+ + NAD+ + 2 Cob(I)yrinate a,c diamide  (cytosol)
   Genes: G_PA14_47750

3. Adenosylcobinamide-phosphate synthase (ADCPS1), EC 6.3.1.10
   ATP + 1-Aminopropan-2-ol + Adenosylcobyric acid => ADP + Phosphate + H+ + Adenosyl cobinamide  (cytosol)
   Genes: G_PA14_47720 and G_PA14_47730